Biosynthesis of secondary metabolites - Postia placenta
KEGG pathway ppl01110
Organism: Postia placenta (Eukaryotes > Fungi > Basidiomycetes > Agaricomycetes)
The steps and any description are KEGG's general ones. This genome's genes are matched to them by orthology.
Only part of this genome's gene assignments is listed here.
Class: Pathway map

## C10-C20 isoprenoid biosynthesis, non-plant eukaryotes (module M00367, partly present)
Step 1: Dimethylallyl diphosphate + Isopentenyl diphosphate <=> Geranyl diphosphate. Dimethylallyl diphosphate + Isopentenyl diphosphate <=> Diphosphate + Geranyl diphosphate (R01658, EC 2.5.1.1). Catalysed by farnesyl diphosphate synthase: POSPLDRAFT_27564; geranylgeranyl diphosphate synthase, type III: POSPLDRAFT_106462, POSPLDRAFT_88726.
Step 2: Geranyl diphosphate + Isopentenyl diphosphate <=> trans,trans-Farnesyl diphosphate. Geranyl diphosphate + Isopentenyl diphosphate <=> Diphosphate + trans,trans-Farnesyl diphosphate (R02003, EC 2.5.1.10). Catalysed by farnesyl diphosphate synthase: POSPLDRAFT_27564; geranylgeranyl diphosphate synthase, type III: POSPLDRAFT_106462, POSPLDRAFT_88726.
Step 3: trans,trans-Farnesyl diphosphate + Isopentenyl diphosphate <=> Geranylgeranyl diphosphate. trans,trans-Farnesyl diphosphate + Isopentenyl diphosphate <=> Diphosphate + Geranylgeranyl diphosphate (R02061, EC 2.5.1.29). Catalysed by geranylgeranyl diphosphate synthase, type III: POSPLDRAFT_106462, POSPLDRAFT_88726.

## Further reactions
* Cycloartenol <=> 24-Methylidenecycloartanol. Cycloartenol + S-Adenosyl-L-methionine <=> 24-Methylidenecycloartanol + S-Adenosyl-L-homocysteine (R07481, EC 2.1.1.41). Catalysed by sterol 24-C-methyltransferase: POSPLDRAFT_89636.
* 4alpha-Methylzymosterol-4-carboxylate <=> 3-Keto-4-methylzymosterol. 4alpha-Methylzymosterol-4-carboxylate + NADP+ <=> 3-Keto-4-methylzymosterol + NADPH + H+ + CO2 (R07494, EC 1.1.1.170). Catalysed by sterol-4alpha-carboxylate 3-dehydrogenase (decarboxylating): POSPLDRAFT_90796, POSPLDRAFT_94333.
* 4alpha-Carboxy-5alpha-cholesta-8,24-dien-3beta-ol <=> Zymosterone. 4alpha-Carboxy-5alpha-cholesta-8,24-dien-3beta-ol + NADP+ <=> Zymosterone + NADPH + H+ + CO2 (R12404, EC 1.1.1.170). Catalysed by sterol-4alpha-carboxylate 3-dehydrogenase (decarboxylating): POSPLDRAFT_90796, POSPLDRAFT_94333.
* Zymosterol <=> Fecosterol. S-Adenosyl-L-methionine + Zymosterol <=> S-Adenosyl-L-homocysteine + Fecosterol (R04427, EC 2.1.1.41). Catalysed by sterol 24-C-methyltransferase: POSPLDRAFT_89636.
* OPC8-CoA <=> trans-2-Enoyl-OPC8-CoA. OPC8-CoA + FAD <=> trans-2-Enoyl-OPC8-CoA + FADH2 (R07888, EC 1.3.3.6). Catalysed by acyl-CoA oxidase: POSPLDRAFT_105469.
* 3-Oxo-OPC8-CoA <=> OPC6-CoA. OPC6-CoA + Acetyl-CoA <=> CoA + 3-Oxo-OPC8-CoA (R07891, EC 2.3.1.16). Catalysed by acetyl-CoA acyltransferase 1: POSPLDRAFT_134735, POSPLDRAFT_87630, POSPLDRAFT_90284.
* OPC6-CoA <=> trans-2-Enoyl-OPC6-CoA. OPC6-CoA + FAD <=> trans-2-Enoyl-OPC6-CoA + FADH2 (R07892, EC 1.3.3.6). Catalysed by acyl-CoA oxidase: POSPLDRAFT_105469.
* 3-Oxo-OPC6-CoA <=> OPC4-CoA. OPC4-CoA + Acetyl-CoA <=> CoA + 3-Oxo-OPC6-CoA (R07895, EC 2.3.1.16). Catalysed by acetyl-CoA acyltransferase 1: POSPLDRAFT_134735, POSPLDRAFT_87630, POSPLDRAFT_90284.
* OPC4-CoA <=> trans-2-Enoyl-OPC4-CoA. OPC4-CoA + FAD <=> trans-2-Enoyl-OPC4-CoA + FADH2 (R07896, EC 1.3.3.6). Catalysed by acyl-CoA oxidase: POSPLDRAFT_105469.
* 3-Oxo-OPC4-CoA <=> (+)-7-Isojasmonic acid CoA. (+)-7-Isojasmonic acid CoA + Acetyl-CoA <=> CoA + 3-Oxo-OPC4-CoA (R07899, EC 2.3.1.16). Catalysed by acetyl-CoA acyltransferase 1: POSPLDRAFT_134735, POSPLDRAFT_87630, POSPLDRAFT_90284.
* 4-Coumarate <=> p-Coumaroyl-CoA. ATP + 4-Coumarate + CoA <=> AMP + Diphosphate + p-Coumaroyl-CoA (R01616, EC 6.2.1.12). Catalysed by 4-coumarate--CoA ligase: POSPLDRAFT_106237.
* Acetyl-CoA <=> Acetoacetyl-CoA. 2 Acetyl-CoA <=> CoA + Acetoacetyl-CoA (R00238, EC 2.3.1.16). Catalysed by acetyl-CoA acyltransferase 1: POSPLDRAFT_134735, POSPLDRAFT_87630, POSPLDRAFT_90284.
* (R)-2,3-Dihydroxy-3-methylbutanoate <=> 3-Methyl-2-oxobutanoic acid. (R)-2,3-Dihydroxy-3-methylbutanoate <=> 3-Methyl-2-oxobutanoic acid + H2O (R04441, EC 4.2.1.9). Catalysed by dihydroxy-acid dehydratase: POSPLDRAFT_95851.
* (R)-2,3-Dihydroxy-3-methylpentanoate <=> (S)-3-Methyl-2-oxopentanoic acid. (R)-2,3-Dihydroxy-3-methylpentanoate <=> (S)-3-Methyl-2-oxopentanoic acid + H2O (R05070, EC 4.2.1.9). Catalysed by dihydroxy-acid dehydratase: POSPLDRAFT_95851.
* 3-(Imidazol-4-yl)-2-oxopropyl phosphate <=> L-Histidinol phosphate. L-Histidinol phosphate + 2-Oxoglutarate <=> 3-(Imidazol-4-yl)-2-oxopropyl phosphate + L-Glutamate (R03243, EC 2.6.1.9). Catalysed by histidinol-phosphate aminotransferase: POSPLDRAFT_93087.
* L-Histidinol phosphate <=> L-Histidinol. L-Histidinol phosphate + H2O <=> L-Histidinol + Orthophosphate (R03013, EC 3.1.3.15). Catalysed by histidinol-phosphatase (PHP family): POSPLDRAFT_90584.
* 5-Aminolevulinate <=> Porphobilinogen. 2 5-Aminolevulinate <=> Porphobilinogen + 2 H2O (R00036, EC 4.2.1.24). Catalysed by porphobilinogen synthase: POSPLDRAFT_102726, POSPLDRAFT_98872.
* Coproporphyrinogen III <=> Protoporphyrinogen IX. Coproporphyrinogen III + Oxygen <=> Protoporphyrinogen IX + 2 CO2 + 2 H2O (R03220, EC 1.3.3.3). Catalysed by coproporphyrinogen III oxidase: POSPLDRAFT_97689, POSPLDRAFT_98029.
* Hydrogen peroxide <=> Oxygen. 2 Hydrogen peroxide <=> Oxygen + 2 H2O (R00009, EC 1.11.1.6). Catalysed by catalase: POSPLDRAFT_102528, POSPLDRAFT_112060, POSPLDRAFT_112311, POSPLDRAFT_116667, POSPLDRAFT_123169, POSPLDRAFT_39155, POSPLDRAFT_99098.
* Hydroxypyruvate <=> D-Glycerate. D-Glycerate + NAD+ <=> Hydroxypyruvate + NADH + H+ (R01388, EC 1.1.1.26, 1.1.1.81). Catalysed by glyoxylate reductase: POSPLDRAFT_100858; glyoxylate/hydroxypyruvate reductase: POSPLDRAFT_88070.
* Hydroxypyruvate <=> D-Glycerate. D-Glycerate + NADP+ <=> Hydroxypyruvate + NADPH + H+ (R01392, EC 1.1.1.79, 1.1.1.81). Catalysed by glyoxylate/hydroxypyruvate reductase: POSPLDRAFT_88070.
* Glycine <=> Ammonia. Glycine + Tetrahydrofolate + NAD+ <=> 5,10-Methylenetetrahydrofolate + Ammonia + CO2 + NADH + H+ (R01221, EC 1.4.1.27). Catalysed by glycine cleavage system P protein (glycine dehydrogenase): POSPLDRAFT_90183.
* 6,7-Dimethyl-8-(D-ribityl)lumazine <=> Riboflavin. 2 6,7-Dimethyl-8-(D-ribityl)lumazine <=> Riboflavin + 5-Amino-6-(1-D-ribitylamino)uracil (R00066, EC 2.5.1.9). Catalysed by riboflavin synthase: POSPLDRAFT_87583.
* 4-Hydroxybenzoate + all-trans-Polyprenyl diphosphate <=> 4-Hydroxy-3-polyprenylbenzoate. all-trans-Polyprenyl diphosphate + 4-Hydroxybenzoate <=> 4-Hydroxy-3-polyprenylbenzoate + Diphosphate (R05000, EC 2.5.1.39). Catalysed by 4-hydroxybenzoate polyprenyltransferase: POSPLDRAFT_104860.
* D-Fructose 6-phosphate <=> D-Mannose 6-phosphate. D-Mannose 6-phosphate <=> D-Fructose 6-phosphate (R00772, EC 5.3.1.8). Catalysed by mannose-6-phosphate isomerase: POSPLDRAFT_40389.
* Precorrin 2 <=> Sirohydrochlorin. Precorrin 2 + NAD+ <=> Sirohydrochlorin + NADH + H+ (R03947, EC 1.3.1.76). Catalysed by precorrin-2 dehydrogenase / sirohydrochlorin ferrochelatase: POSPLDRAFT_25647, POSPLDRAFT_25648.
* Sirohydrochlorin <=> Siroheme. Siroheme + 2 H+ <=> Fe2+ + Sirohydrochlorin (R02864, EC 4.99.1.4). Catalysed by precorrin-2 dehydrogenase / sirohydrochlorin ferrochelatase: POSPLDRAFT_25647, POSPLDRAFT_25648.
* L-Methionine <=> S-Adenosyl-L-methionine. Orthophosphate + Diphosphate + S-Adenosyl-L-methionine <=> ATP + L-Methionine + H2O (R00177, EC 2.5.1.6). Catalysed by S-adenosylmethionine synthetase: POSPLDRAFT_87920.
* L-Aspartate <=> 4-Phospho-L-aspartate. ATP + L-Aspartate <=> ADP + 4-Phospho-L-aspartate (R00480, EC 2.7.2.4). Catalysed by aspartate kinase: POSPLDRAFT_93147.
* Phosphoenolpyruvate + D-Erythrose 4-phosphate <=> 2-Dehydro-3-deoxy-D-arabino-heptonate 7-phosphate. Phosphoenolpyruvate + D-Erythrose 4-phosphate + H2O <=> 2-Dehydro-3-deoxy-D-arabino-heptonate 7-phosphate + Orthophosphate (R01826, EC 2.5.1.54). Catalysed by 3-deoxy-7-phosphoheptulonate synthase: POSPLDRAFT_86771, POSPLDRAFT_87455.
* 5-O-(1-Carboxyvinyl)-3-phosphoshikimate <=> Chorismate. 5-O-(1-Carboxyvinyl)-3-phosphoshikimate <=> Chorismate + Orthophosphate (R01714, EC 4.2.3.5). Catalysed by chorismate synthase: POSPLDRAFT_88936.
* (R)-5-Phosphomevalonate <=> (R)-5-Diphosphomevalonate. ATP + (R)-5-Phosphomevalonate <=> ADP + (R)-5-Diphosphomevalonate (R03245, EC 2.7.4.2). Catalysed by phosphomevalonate kinase: POSPLDRAFT_98911.
* Acetyl-CoA + Oxaloacetate <=> Citrate. Citrate + CoA <=> Acetyl-CoA + H2O + Oxaloacetate (R00351, EC 2.3.3.1). Catalysed by citrate synthase: POSPLDRAFT_101506, POSPLDRAFT_98960.
* Amylose <=> Starch (R02110, EC 2.4.1.18). Catalysed by 1,4-alpha-glucan branching enzyme: POSPLDRAFT_110441.
* Ammonia <=> L-Glutamine. ATP + L-Glutamate + Ammonia <=> ADP + Orthophosphate + L-Glutamine (R00253, EC 6.3.1.2). Catalysed by glutamine synthetase: POSPLDRAFT_91180.
* Chorismate <=> Anthranilate. Chorismate + Ammonia <=> Anthranilate + Pyruvate + H2O (R00985, EC 4.1.3.27). Catalysed by anthranilate synthase component I: POSPLDRAFT_22578.
* Chorismate <=> Anthranilate. Chorismate + L-Glutamine <=> Anthranilate + Pyruvate + L-Glutamate (R00986, EC 4.1.3.27). Catalysed by anthranilate synthase component I: POSPLDRAFT_22578.
* 3-Methyl-2-oxobutanoic acid <=> 2-Dehydropantoate. 5,10-Methylenetetrahydrofolate + 3-Methyl-2-oxobutanoic acid + H2O <=> Tetrahydrofolate + 2-Dehydropantoate (R01226, EC 2.1.2.11). Catalysed by 3-methyl-2-oxobutanoate hydroxymethyltransferase: POSPLDRAFT_25862.
* 2-Dehydropantoate <=> (R)-Pantoate. (R)-Pantoate + NADP+ <=> 2-Dehydropantoate + NADPH + H+ (R02472, EC 1.1.1.169). Catalysed by 2-dehydropantoate 2-reductase: POSPLDRAFT_90188.
* Phenylpyruvate <=> L-Phenylalanine. L-Phenylalanine + 2-Oxoglutarate <=> Phenylpyruvate + L-Glutamate (R00694, EC 2.6.1.9). Catalysed by histidinol-phosphate aminotransferase: POSPLDRAFT_93087.
* (2R,3S)-3-Isopropylmalate <=> (2S)-2-Isopropyl-3-oxosuccinate. (2R,3S)-3-Isopropylmalate + NAD+ <=> (2S)-2-Isopropyl-3-oxosuccinate + NADH + H+ (R04426, EC 1.1.1.85). Catalysed by 3-isopropylmalate dehydrogenase: POSPLDRAFT_104910.
* O-Acetyl-L-serine + Hydrogen sulfide <=> L-Cysteine. O-Acetyl-L-serine + Hydrogen sulfide <=> L-Cysteine + Acetate (R00897, EC 2.5.1.47). Catalysed by cysteine synthase: POSPLDRAFT_89722; O-acetylhomoserine/O-acetylserine sulfhydrylase: POSPLDRAFT_22840.
* trans,trans-Farnesyl diphosphate <=> ditrans,polycis-Polyprenyl diphosphate. trans,trans-Farnesyl diphosphate + n Isopentenyl diphosphate <=> ditrans,polycis-Polyprenyl diphosphate + n Diphosphate (R05556, EC 2.5.1.87). Catalysed by ditrans,polycis-polyprenyl diphosphate synthase: POSPLDRAFT_92943.
* trans,trans-Farnesyl diphosphate <=> all-trans-Hexaprenyl diphosphate. trans,trans-Farnesyl diphosphate + 3 Isopentenyl diphosphate <=> all-trans-Hexaprenyl diphosphate + 3 Diphosphate (R09245, EC 2.5.1.83). Catalysed by hexaprenyl diphosphate synthase: POSPLDRAFT_90841.
* Protein C-terminal S-farnesyl-L-cysteine <=> Protein C-terminal S-farnesyl-L-cysteine methyl ester. S-Adenosyl-L-methionine + Protein C-terminal S-farnesyl-L-cysteine <=> S-Adenosyl-L-homocysteine + Protein C-terminal S-farnesyl-L-cysteine methyl ester (R04496, EC 2.1.1.100). Catalysed by protein-S-isoprenylcysteine O-methyltransferase: POSPLDRAFT_134684.
* Acetyl-CoA + Oxaloacetate <=> Citrate. ATP + Citrate + CoA <=> ADP + Orthophosphate + Acetyl-CoA + Oxaloacetate (R00352, EC 2.3.3.8). Catalysed by ATP citrate (pro-S)-lyase: POSPLDRAFT_106430.
* Acetaldehyde <=> Acetate. Acetaldehyde + NAD+ + H2O <=> Acetate + NADH + H+ (R00710, EC 1.2.1.3). Catalysed by aldehyde dehydrogenase (NAD+): POSPLDRAFT_22241.
* Propanoyl-CoA + Acetyl-CoA <=> 2-Methylacetoacetyl-CoA. Propanoyl-CoA + Acetyl-CoA <=> CoA + 2-Methylacetoacetyl-CoA (R00927, EC 2.3.1.16). Catalysed by acetyl-CoA acyltransferase 1: POSPLDRAFT_134735, POSPLDRAFT_87630, POSPLDRAFT_90284.
* cis-beta-D-Glucosyl-2-hydroxycinnamate <=> cis-2-Hydroxycinnamate. cis-beta-D-Glucosyl-2-hydroxycinnamate + H2O <=> cis-2-Hydroxycinnamate + D-Glucose (R04998, EC 3.2.1.21). Catalysed by beta-glucosidase: POSPLDRAFT_109743, POSPLDRAFT_45922; beta-glucosidase: POSPLDRAFT_107557, POSPLDRAFT_110739, POSPLDRAFT_112501, POSPLDRAFT_128225, POSPLDRAFT_128500, POSPLDRAFT_46915, POSPLDRAFT_95677.
* trans-Cinnamate <=> Cinnamoyl-CoA. ATP + trans-Cinnamate + CoA <=> AMP + Diphosphate + Cinnamoyl-CoA (R02255, EC 6.2.1.12). Catalysed by 4-coumarate--CoA ligase: POSPLDRAFT_106237.
* Malonyl-CoA <=> Dodecanoyl-[acyl-carrier protein]. Malonyl-CoA + Acetyl-CoA <=> Dodecanoyl-[acyl-carrier protein] (R11671). Catalysed by 3-oxoacyl-[acyl-carrier protein] reductase: POSPLDRAFT_101039.
* 4-Hydroxybenzoate + all-trans-Nonaprenyl diphosphate <=> 3-Nonaprenyl-4-hydroxybenzoate. all-trans-Nonaprenyl diphosphate + 4-Hydroxybenzoate <=> Diphosphate + 3-Nonaprenyl-4-hydroxybenzoate (R07273, EC 2.5.1.39). Catalysed by 4-hydroxybenzoate polyprenyltransferase: POSPLDRAFT_104860.
* Caffeate <=> Caffeoyl-CoA. ATP + Caffeate + CoA <=> AMP + Diphosphate + Caffeoyl-CoA (R01943, EC 6.2.1.12). Catalysed by 4-coumarate--CoA ligase: POSPLDRAFT_106237.
* Ferulate <=> Feruloyl-CoA. ATP + Ferulate + CoA <=> AMP + Diphosphate + Feruloyl-CoA (R02194, EC 6.2.1.12). Catalysed by 4-coumarate--CoA ligase: POSPLDRAFT_106237.
* Sinapate <=> Sinapoyl-CoA. ATP + Sinapate + CoA <=> AMP + Diphosphate + Sinapoyl-CoA (R02221, EC 6.2.1.12). Catalysed by 4-coumarate--CoA ligase: POSPLDRAFT_106237.
* 5-Hydroxyferulic acid <=> 5-Hydroxyferuloyl-CoA. 5-Hydroxyferulic acid + CoA + ATP <=> 5-Hydroxyferuloyl-CoA + AMP + Diphosphate (R06583, EC 6.2.1.12). Catalysed by 4-coumarate--CoA ligase: POSPLDRAFT_106237.
* L-Tyrosine <=> 3-(4-Hydroxyphenyl)pyruvate. L-Tyrosine + 2-Oxoglutarate <=> 3-(4-Hydroxyphenyl)pyruvate + L-Glutamate (R00734, EC 2.6.1.9). Catalysed by histidinol-phosphate aminotransferase: POSPLDRAFT_93087.
* Geranylgeranyl diphosphate <=> all-trans-Hexaprenyl diphosphate. Geranylgeranyl diphosphate + 2 Isopentenyl diphosphate <=> all-trans-Hexaprenyl diphosphate + 2 Diphosphate (R09246, EC 2.5.1.82). Catalysed by hexaprenyl diphosphate synthase: POSPLDRAFT_90841.
* 2-Oxoglutarate <=> (R)-2-Hydroxybutane-1,2,4-tricarboxylate. Acetyl-CoA + H2O + 2-Oxoglutarate <=> (R)-2-Hydroxybutane-1,2,4-tricarboxylate + CoA (R00271, EC 2.3.3.14). Catalysed by homocitrate synthase: POSPLDRAFT_89192.
* L-Glutamate <=> N-Acetyl-L-glutamate. Acetyl-CoA + L-Glutamate <=> CoA + N-Acetyl-L-glutamate (R00259, EC 2.3.1.1). Catalysed by glutamate N-acetyltransferase / amino-acid N-acetyltransferase: POSPLDRAFT_134690.
* Heme <=> Heme O. Heme + H2O + trans,trans-Farnesyl diphosphate <=> Heme O + Diphosphate (R07411, EC 2.5.1.141). Catalysed by heme o synthase: POSPLDRAFT_35007, POSPLDRAFT_88872.
* 3-Phospho-D-glycerate <=> 3-Phospho-D-glyceroyl phosphate. ATP + 3-Phospho-D-glycerate <=> ADP + 3-Phospho-D-glyceroyl phosphate (R01512, EC 2.7.2.3). Catalysed by phosphoglycerate kinase: POSPLDRAFT_36276.
* L-Serine <=> Pyruvate. L-Serine <=> Pyruvate + Ammonia (R00220, EC 4.3.1.17, 4.3.1.19). Catalysed by threonine dehydratase: POSPLDRAFT_90567; L-serine/L-threonine ammonia-lyase: POSPLDRAFT_106580.
* L-Cystathionine <=> L-Cysteine. L-Cystathionine + H2O <=> L-Cysteine + Ammonia + 2-Oxobutanoate (R01001, EC 4.4.1.1). Catalysed by cystathionine gamma-lyase: POSPLDRAFT_35980, POSPLDRAFT_88894.
* L-Homocysteine <=> L-Methionine. S-Methyl-L-methionine + L-Homocysteine <=> 2 L-Methionine (R11063, EC 2.1.1.10). Catalysed by homocysteine S-methyltransferase: POSPLDRAFT_33838.
* ADP <=> ATP. ATP + H2O <=> ADP + Orthophosphate (R00086, EC 3.6.1.5). Catalysed by Golgi apyrase: POSPLDRAFT_106702.
* Links 1-Acylglycerol and Glycerol. 1-Acylglycerol + H2O <=> Glycerol + Fatty acid (R01351, EC 3.1.1.23). Catalysed by acylglycerol lipase: POSPLDRAFT_122692, POSPLDRAFT_87170.
* Links D-Glyceraldehyde and D-Glycerate. D-Glyceraldehyde + NAD+ + H2O <=> D-Glycerate + NADH + H+ (R01752, EC 1.2.1.3). Catalysed by aldehyde dehydrogenase (NAD+): POSPLDRAFT_22241.
* Links Glycerol and Glycerone. Glycerol + NADP+ <=> Glycerone + NADPH + H+ (R01039, EC 1.1.1.156). Catalysed by glycerol 2-dehydrogenase (NADP+): POSPLDRAFT_90082.
* Links Triacylglycerol and 1,2-Diacyl-sn-glycerol. Triacylglycerol + H2O <=> 1,2-Diacyl-sn-glycerol + Fatty acid (R02250, EC 3.1.1.3). Catalysed by triacylglycerol lipase: POSPLDRAFT_61319, POSPLDRAFT_91734; lipase ATG15: POSPLDRAFT_24119, POSPLDRAFT_33906.
* Phosphatidylserine <=> Phosphatidylethanolamine. Phosphatidylserine <=> Phosphatidylethanolamine + CO2 (R02055, EC 4.1.1.65). Catalysed by phosphatidylserine decarboxylase: POSPLDRAFT_94244.
* Phosphatidylethanolamine <=> Phosphatidate. Phosphatidylethanolamine + H2O <=> Ethanolamine + Phosphatidate (R02051, EC 3.1.4.4). Catalysed by phospholipase D1/2: POSPLDRAFT_42655.
* Phosphatidylcholine <=> Phosphatidate. Phosphatidylcholine + H2O <=> Phosphatidate + Choline (R01310, EC 3.1.4.4). Catalysed by phospholipase D1/2: POSPLDRAFT_42655.
* Phosphatidylethanolamine <=> Phosphatidyl-N-methylethanolamine. S-Adenosyl-L-methionine + Phosphatidylethanolamine <=> S-Adenosyl-L-homocysteine + Phosphatidyl-N-methylethanolamine (R02056, EC 2.1.1.17). Catalysed by phosphatidylethanolamine/phosphatidyl-N-methylethanolamine N-methyltransferase: POSPLDRAFT_90712.
* Phosphatidyl-N-methylethanolamine <=> Phosphatidyl-N-dimethylethanolamine. S-Adenosyl-L-methionine + Phosphatidyl-N-methylethanolamine <=> S-Adenosyl-L-homocysteine + Phosphatidyl-N-dimethylethanolamine (R03424, EC 2.1.1.71). Catalysed by phosphatidylethanolamine/phosphatidyl-N-methylethanolamine N-methyltransferase: POSPLDRAFT_90712.
* Phosphatidyl-N-dimethylethanolamine <=> Phosphatidylcholine. S-Adenosyl-L-methionine + Phosphatidyl-N-dimethylethanolamine <=> S-Adenosyl-L-homocysteine + Phosphatidylcholine (R01320, EC 2.1.1.71). Catalysed by phosphatidylethanolamine/phosphatidyl-N-methylethanolamine N-methyltransferase: POSPLDRAFT_90712.
* Phosphatidylethanolamine <=> 1,2-Diacyl-sn-glycerol. CDP-ethanolamine + 1,2-Diacyl-sn-glycerol <=> CMP + Phosphatidylethanolamine (R02057, EC 2.7.8.1). Catalysed by ethanolaminephosphotransferase: POSPLDRAFT_90769.
* D-Glyceraldehyde 3-phosphate + D-Fructose 6-phosphate <=> D-Erythrose 4-phosphate + D-Xylulose 5-phosphate. D-Fructose 6-phosphate + D-Glyceraldehyde 3-phosphate <=> D-Erythrose 4-phosphate + D-Xylulose 5-phosphate (R01067, EC 2.2.1.1). Catalysed by transketolase: POSPLDRAFT_94451.
* D-Glyceraldehyde 3-phosphate + Sedoheptulose 7-phosphate <=> D-Xylulose 5-phosphate + D-Ribose 5-phosphate. Sedoheptulose 7-phosphate + D-Glyceraldehyde 3-phosphate <=> D-Ribose 5-phosphate + D-Xylulose 5-phosphate (R01641, EC 2.2.1.1). Catalysed by transketolase: POSPLDRAFT_94451.
* Glutaryl-CoA <=> Crotonoyl-CoA. Glutaryl-CoA + Electron-transferring flavoprotein <=> Crotonoyl-CoA + Reduced electron-transferring flavoprotein + CO2 (R02488, EC 1.3.8.6). Catalysed by glutaryl-CoA dehydrogenase: POSPLDRAFT_89240, POSPLDRAFT_96011.
* Cephalosporin C <=> (7R)-7-(5-Carboxy-5-oxopentanoyl)aminocephalosporinate. Cephalosporin C + H2O + Oxygen <=> (7R)-7-(5-Carboxy-5-oxopentanoyl)aminocephalosporinate + Ammonia + Hydrogen peroxide (R07400, EC 1.4.3.3). Catalysed by D-amino-acid oxidase: POSPLDRAFT_101343, POSPLDRAFT_93596.
* Isocitrate <=> 2-Oxoglutarate. Isocitrate + NAD+ <=> 2-Oxoglutarate + CO2 + NADH + H+ (R00709, EC 1.1.1.41). Catalysed by isocitrate dehydrogenase (NAD+): POSPLDRAFT_42718.
* (S)-Malate <=> Fumarate. (S)-Malate <=> Fumarate + H2O (R01082, EC 4.2.1.2). Catalysed by fumarate hydratase, class II: POSPLDRAFT_86820.
* alpha-D-Glucose 6-phosphate <=> beta-D-Glucose 6-phosphate (R02739, EC 5.3.1.9). Catalysed by glucose-6-phosphate isomerase: POSPLDRAFT_96734.
* alpha-D-Glucose 6-phosphate <=> beta-D-Fructose 6-phosphate (R02740, EC 5.3.1.9). Catalysed by glucose-6-phosphate isomerase: POSPLDRAFT_96734.
* alpha-D-Glucose 6-phosphate <=> D-Fructose 6-phosphate (R13199, EC 5.3.1.9). Catalysed by glucose-6-phosphate isomerase: POSPLDRAFT_96734.
* D-Glucose 6-phosphate <=> D-Glucose. ATP + D-Glucose <=> ADP + D-Glucose 6-phosphate (R00299, EC 2.7.1.1). Catalysed by hexokinase: POSPLDRAFT_92142.
* D-Glucono-1,5-lactone <=> D-Gluconic acid. D-Glucono-1,5-lactone + H2O <=> D-Gluconic acid (R01519, EC 3.1.1.17). Catalysed by gluconolactonase: POSPLDRAFT_107554.
* D-Glucose 6-phosphate <=> D-Fructose 6-phosphate (R00771, EC 5.3.1.9). Catalysed by glucose-6-phosphate isomerase: POSPLDRAFT_96734.
* 1D-myo-Inositol 3-phosphate <=> myo-Inositol. 1D-myo-Inositol 3-phosphate + H2O <=> myo-Inositol + Orthophosphate (R01187, EC 3.1.3.25). Catalysed by myo-inositol-1(or 4)-monophosphatase: POSPLDRAFT_87599.
* Starch <=> Maltose + Dextrin. Starch <=> Dextrin + Maltose (R02112, EC 3.2.1.1). Catalysed by alpha-amylase: POSPLDRAFT_39937, POSPLDRAFT_92881.
* Maltodextrin <=> Maltose. Maltodextrin + H2O <=> Maltose (R11262, EC 3.2.1.1). Catalysed by alpha-amylase: POSPLDRAFT_39937, POSPLDRAFT_92881.
* alpha,alpha-Trehalose <=> D-Glucose. alpha,alpha-Trehalose + H2O <=> 2 D-Glucose (R00010, EC 3.2.1.28). Catalysed by alpha,alpha-trehalase: POSPLDRAFT_106029, POSPLDRAFT_126132, POSPLDRAFT_20184, POSPLDRAFT_91580, POSPLDRAFT_97540.
* L-Threonine <=> Glycine. L-Threonine <=> Glycine + Acetaldehyde (R00751, EC 4.1.2.48). Catalysed by threonine aldolase: POSPLDRAFT_96213.
* L-Threonine <=> 2-Oxobutanoate. L-Threonine <=> 2-Oxobutanoate + Ammonia (R00996, EC 4.3.1.19). Catalysed by threonine dehydratase: POSPLDRAFT_90567; L-serine/L-threonine ammonia-lyase: POSPLDRAFT_106580.
* Aminofructose 6-phosphate <=> Iminoerythrose 4-phosphate. Aminofructose 6-phosphate + D-Ribose 5-phosphate <=> Iminoerythrose 4-phosphate + Sedoheptulose 7-phosphate (R06590, EC 2.2.1.1). Catalysed by transketolase: POSPLDRAFT_94451.
* AMP <=> ADP. ADP + H2O <=> AMP + Orthophosphate (R00122, EC 3.6.1.5). Catalysed by Golgi apyrase: POSPLDRAFT_106702.
* IMP <=> 1-(5'-Phosphoribosyl)-5-formamido-4-imidazolecarboxamide. IMP + H2O <=> 1-(5'-Phosphoribosyl)-5-formamido-4-imidazolecarboxamide (R01127, EC 3.5.4.10). Catalysed by phosphoribosylaminoimidazolecarboxamide formyltransferase / IMP cyclohydrolase: POSPLDRAFT_89401.
* Xanthosine 5'-phosphate <=> Xanthosine. Xanthosine 5'-phosphate + H2O <=> Xanthosine + Orthophosphate (R02719, EC 3.1.3.5). Catalysed by 5'-nucleotidase: POSPLDRAFT_106587; 5'/3'-nucleotidase: POSPLDRAFT_93052.
* Ethanol <=> Acetaldehyde. Ethanol + NADP+ <=> Acetaldehyde + NADPH + H+ (R00746, EC 1.1.1.2). Catalysed by alcohol dehydrogenase (NADP+): POSPLDRAFT_106595, POSPLDRAFT_88715, POSPLDRAFT_89504.
* Ethanol <=> Acetaldehyde. Ethanol + NAD+ <=> Acetaldehyde + NADH + H+ (R00754, EC 1.1.1.1). Catalysed by alcohol dehydrogenase, propanol-preferring: POSPLDRAFT_88101.
* Butanoyl-CoA <=> Crotonoyl-CoA. Butanoyl-CoA + FAD <=> FADH2 + Crotonoyl-CoA (R01175, EC 1.3.3.6). Catalysed by acyl-CoA oxidase: POSPLDRAFT_105469; short-chain 2-methylacyl-CoA dehydrogenase: POSPLDRAFT_88631.
* alpha-D-Glucose <=> beta-D-Glucose (R01602, EC 5.1.3.3). Catalysed by aldose 1-epimerase: POSPLDRAFT_102156, POSPLDRAFT_93071.
* beta-D-Glucose <=> beta-D-Glucose 6-phosphate. ATP + beta-D-Glucose <=> ADP + beta-D-Glucose 6-phosphate (R01600, EC 2.7.1.1). Catalysed by hexokinase: POSPLDRAFT_92142.
* Apo-[acyl-carrier protein] <=> Acyl-carrier protein. CoA + Apo-[acyl-carrier protein] <=> Adenosine 3',5'-bisphosphate + Acyl-carrier protein (R01625, EC 2.7.8.7). Catalysed by holo-[acyl-carrier protein] synthase: POSPLDRAFT_88306.
* alpha-D-Glucose <=> alpha-D-Glucose 6-phosphate. ATP + alpha-D-Glucose <=> ADP + alpha-D-Glucose 6-phosphate (R01786, EC 2.7.1.1). Catalysed by hexokinase: POSPLDRAFT_92142.
* N-Acetylornithine <=> N-Acetyl-L-glutamate 5-semialdehyde. N-Acetylornithine + 2-Oxoglutarate <=> N-Acetyl-L-glutamate 5-semialdehyde + L-Glutamate (R02283, EC 2.6.1.11). Catalysed by acetylornithine aminotransferase: POSPLDRAFT_32976.
* Prunasin <=> Mandelonitrile. Prunasin + H2O <=> Mandelonitrile + D-Glucose (R02558, EC 3.2.1.21). Catalysed by beta-glucosidase: POSPLDRAFT_109743, POSPLDRAFT_45922; beta-glucosidase: POSPLDRAFT_107557, POSPLDRAFT_110739, POSPLDRAFT_112501, POSPLDRAFT_128225, POSPLDRAFT_128500, POSPLDRAFT_46915, POSPLDRAFT_95677.
* Prunasin <=> Amygdalin. Prunasin + D-Glucose <=> Amygdalin + H2O (R02985, EC 3.2.1.21). Catalysed by beta-glucosidase: POSPLDRAFT_109743, POSPLDRAFT_45922; beta-glucosidase: POSPLDRAFT_107557, POSPLDRAFT_110739, POSPLDRAFT_112501, POSPLDRAFT_128225, POSPLDRAFT_128500, POSPLDRAFT_46915, POSPLDRAFT_95677.
* (S)-3-Hydroxybutanoyl-CoA <=> Crotonoyl-CoA. (S)-3-Hydroxybutanoyl-CoA <=> Crotonoyl-CoA + H2O (R03026, EC 4.2.1.17). Catalysed by enoyl-CoA hydratase: POSPLDRAFT_88581.
* (S)-2-Methylbutanoyl-CoA <=> 2-Methylbut-2-enoyl-CoA. (S)-2-Methylbutanoyl-CoA + Acceptor <=> 2-Methylbut-2-enoyl-CoA + Reduced acceptor (R03172, EC 1.3.8.5). Catalysed by short-chain 2-methylacyl-CoA dehydrogenase: POSPLDRAFT_88631.
* Links (S)-2-Methylbutanoyl-CoA and CoA. (S)-2-Methylbutanoyl-CoA + Enzyme N6-(dihydrolipoyl)lysine <=> CoA + [Dihydrolipoyllysine-residue (2-methylpropanoyl)transferase] S-(2-methylbutanoyl)dihydrolipoyllysine (R03174, EC 2.3.1.168). Catalysed by 2-oxoisovalerate dehydrogenase E2 component (dihydrolipoyl transacylase): POSPLDRAFT_97049.
* 5-Phosphoribosylamine <=> 5'-Phosphoribosylglycinamide. ATP + 5-Phosphoribosylamine + Glycine <=> ADP + Orthophosphate + 5'-Phosphoribosylglycinamide (R04144, EC 6.3.4.13). Catalysed by phosphoribosylamine--glycine ligase / phosphoribosylformylglycinamidine cyclo-ligase: POSPLDRAFT_90151.
* 5'-Phosphoribosylglycinamide <=> 5'-Phosphoribosyl-N-formylglycinamide. 10-Formyltetrahydrofolate + 5'-Phosphoribosylglycinamide <=> Tetrahydrofolate + 5'-Phosphoribosyl-N-formylglycinamide (R04325, EC 2.1.2.2). Catalysed by phosphoribosylglycinamide formyltransferase: POSPLDRAFT_104413, POSPLDRAFT_92276.
* 5'-Phosphoribosyl-N-formylglycinamide <=> 2-(Formamido)-N1-(5'-phosphoribosyl)acetamidine. ATP + 5'-Phosphoribosyl-N-formylglycinamide + L-Glutamine + H2O <=> ADP + Orthophosphate + 2-(Formamido)-N1-(5'-phosphoribosyl)acetamidine + L-Glutamate (R04463, EC 6.3.5.3). Catalysed by phosphoribosylformylglycinamidine synthase: POSPLDRAFT_101141.
* 2-(Formamido)-N1-(5'-phosphoribosyl)acetamidine <=> Aminoimidazole ribotide. ATP + 2-(Formamido)-N1-(5'-phosphoribosyl)acetamidine <=> ADP + Orthophosphate + Aminoimidazole ribotide (R04208, EC 6.3.3.1). Catalysed by phosphoribosylamine--glycine ligase / phosphoribosylformylglycinamidine cyclo-ligase: POSPLDRAFT_90151.
* 1-(5-Phospho-D-ribosyl)-5-amino-4-imidazolecarboxylate <=> Aminoimidazole ribotide. 1-(5-Phospho-D-ribosyl)-5-amino-4-imidazolecarboxylate <=> Aminoimidazole ribotide + CO2 (R04209, EC 4.1.1.21). Catalysed by phosphoribosylaminoimidazole carboxylase: POSPLDRAFT_90700.
* 1-(5-Phospho-D-ribosyl)-5-amino-4-imidazolecarboxylate <=> 1-(5'-Phosphoribosyl)-5-amino-4-(N-succinocarboxamide)-imidazole. ATP + 1-(5-Phospho-D-ribosyl)-5-amino-4-imidazolecarboxylate + L-Aspartate <=> ADP + Orthophosphate + 1-(5'-Phosphoribosyl)-5-amino-4-(N-succinocarboxamide)-imidazole (R04591, EC 6.3.2.6). Catalysed by phosphoribosylaminoimidazole-succinocarboxamide synthase: POSPLDRAFT_89397.
* 1-(5'-Phosphoribosyl)-5-amino-4-(N-succinocarboxamide)-imidazole <=> 1-(5'-Phosphoribosyl)-5-amino-4-imidazolecarboxamide. 1-(5'-Phosphoribosyl)-5-amino-4-(N-succinocarboxamide)-imidazole <=> Fumarate + 1-(5'-Phosphoribosyl)-5-amino-4-imidazolecarboxamide (R04559, EC 4.3.2.2). Catalysed by adenylosuccinate lyase: POSPLDRAFT_97136.
* 1-(5'-Phosphoribosyl)-5-amino-4-imidazolecarboxamide <=> 1-(5'-Phosphoribosyl)-5-formamido-4-imidazolecarboxamide. 10-Formyltetrahydrofolate + 1-(5'-Phosphoribosyl)-5-amino-4-imidazolecarboxamide <=> Tetrahydrofolate + 1-(5'-Phosphoribosyl)-5-formamido-4-imidazolecarboxamide (R04560, EC 2.1.2.3). Catalysed by phosphoribosylaminoimidazolecarboxamide formyltransferase / IMP cyclohydrolase: POSPLDRAFT_89401.
* (2S,3S)-3-Hydroxy-2-methylbutanoyl-CoA <=> 2-Methylbut-2-enoyl-CoA. (2S,3S)-3-Hydroxy-2-methylbutanoyl-CoA <=> 2-Methylbut-2-enoyl-CoA + H2O (R04204, EC 4.2.1.17). Catalysed by enoyl-CoA hydratase: POSPLDRAFT_88581.
* Very-long-chain (3R)-3-hydroxyacyl-CoA <=> Very-long-chain 3-oxoacyl-CoA. Very-long-chain (3R)-3-hydroxyacyl-CoA + NADP+ <=> Very-long-chain 3-oxoacyl-CoA + NADPH + H+ (R10826, EC 1.1.1.330). Catalysed by 17beta-estradiol 17-dehydrogenase / very-long-chain 3-oxoacyl-CoA reductase: POSPLDRAFT_104221, POSPLDRAFT_27471.
* Very-long-chain (3R)-3-hydroxyacyl-CoA <=> Very-long-chain trans-2,3-dehydroacyl-CoA. Very-long-chain (3R)-3-hydroxyacyl-CoA <=> Very-long-chain trans-2,3-dehydroacyl-CoA + H2O (R10827, EC 4.2.1.134). Catalysed by very-long-chain (3R)-3-hydroxyacyl-CoA dehydratase: POSPLDRAFT_104986.
* UDP-glucose <=> Amylose. UDP-glucose + Amylose <=> UDP + Amylose (R00292, EC 2.4.1.11, 2.4.1.242). Catalysed by glycogenin: POSPLDRAFT_87622.
* D-Fructose <=> D-Fructose 6-phosphate. ATP + D-Fructose <=> ADP + D-Fructose 6-phosphate (R00760, EC 2.7.1.1). Catalysed by hexokinase: POSPLDRAFT_92142.
* Sucrose <=> D-Fructose. Sucrose + H2O <=> D-Fructose + D-Glucose (R00801, EC 3.2.1.20). Catalysed by alpha-glucosidase: POSPLDRAFT_134924, POSPLDRAFT_55086, POSPLDRAFT_93878.
* (S)-3-Methyl-2-oxopentanoic acid + Enzyme N6-(lipoyl)lysine <=> [Dihydrolipoyllysine-residue (2-methylpropanoyl)transferase] S-(2-methylbutanoyl)dihydrolipoyllysine + CO2 (R04225, EC 1.2.4.4). Catalysed by 2-oxoisovalerate dehydrogenase E1 component subunit beta: POSPLDRAFT_90867.
